Fructose and mannose metabolism in Staphylococcus aureus M1109
Subsystem of AGORA2 Staphylococcus aureus M1109, a genome-scale metabolic model of Staphylococcus aureus M1109, version 2.01. It holds 6 reactions and 6 genes.

reaction | equation | compartment | EC | gene rule | PMID
D-Fructose 1-Phosphate D-Glyceraldehyde-3-Phosphate-Lyase | D-Fructose 1-phosphate <=> Dihydroxyacetone phosphate + D-Glyceraldehyde | cytosol | 4.1.2.13 | WW5_RS09695 | -
Hexokinase (D-Mannose:ATP) | ATP + D-Mannose => ADP + proton + D-Mannose 6-phosphate | cytosol | 2.7.1.1, 2.7.1.7 | - | -
Mannose-6-Phosphate Isomerase | D-Mannose 6-phosphate <=> D-Fructose 6-phosphate | cytosol | 5.3.1.8 | WW5_RS12235 or WW5_RS09785 | -
mannitol-1-phosphate 5-dehydrogenase | D-Mannitol 1-phosphate + Nicotinamide adenine dinucleotide <=> D-Fructose 6-phosphate + proton + Nicotinamide adenine dinucleotide - reduced | cytosol | 1.1.1.17 | WW5_RS09840 | -
Phosphomannomutase | D-Mannose 1-phosphate <=> D-Mannose 6-phosphate | cytosol | 5.4.2.8 | WW5_RS11485 | -
Hexokinase (D-Fructose:ATP) | ATP + D-Fructose => ADP + D-Fructose 6-phosphate + proton | cytosol | 2.7.1.1, 2.7.1.4 | WW5_RS09090 | -